SRR9205990.asm1 (Gibbons-Lab/2021_microbiome_course_data): Alternate Carbon Metabolism
Organism: an organism or community that the file does not name
94 reactions and 75 genes.
The model file names no subsystems; reactions are grouped by the subsystem or pathway that their identifiers have in BiGG, VMH, KEGG or MetaCyc, so a group may be only a fragment of its pathway.

- (S)-Propane-1,2-diol [extracellular space] <-> (S)-Propane-1,2-diol [cytosol]. S-Propane-1,2-diol facilitated transport, no gene assigned.
- H+ + L-Lactaldehyde + NADH <-> (S)-Propane-1,2-diol + NAD+ in the cytosol. Lacaldehyde reductase (S-propane-1,2-diol forming) (EC 1.1.1.77), encoded by k141_6_3.
- (S)-Propane-1,2-diol -> H2O + Propanal in the cytosol. Propanediol dehydratase (EC 4.2.1.28), no gene assigned.
- H2O + NADP+ + Propanal -> 2 H+ + NADPH + Propionate (n-C3:0) in the cytosol. Aldehyde dehydrogenase (propanal, NADP), encoded by k141_8_30.
- ATP + CoA + Propionate (n-C3:0) -> ADP + Phosphate + Propanoyl-CoA in the cytosol. Acetate-CoA ligase (ADP-forming) (EC 6.2.1.13), encoded by k141_23_93.
- Propanoyl-CoA + Succinate -> Propionate (n-C3:0) + Succinyl-CoA in the cytosol. Propanoyl-CoA: succinate CoA-transferase (EC 2.8.3.1), encoded by k141_51_154.
- ADP + Propanoyl phosphate <-> ATP + Propionate (n-C3:0) in the cytosol. Propionate kinase (EC 2.7.2.15), encoded by k141_9_61.
- Succinyl-CoA -> (S)-Methylmalonyl-CoA in the cytosol. Methylmalonyl-CoA mutase, encoded by k141_8_29.
- H+ + (S)-Methylmalonyl-CoA -> CO2 + Propanoyl-CoA in the cytosol. Methylmalonyl-CoA decarboxylase (EC 4.1.1.41, 4.1.1.9), encoded by k141_49_104.
- Phosphate + Propanoyl-CoA -> CoA + Propanoyl phosphate in the cytosol. Phosphate acetyltransferase (EC 2.3.1.222, 2.3.1.8), encoded by k141_38_40.
- (R)-Methylmalonyl-CoA <-> (S)-Methylmalonyl-CoA in the cytosol. Methylmalonyl-CoA epimerase (EC 5.1.99.1), encoded by k141_49_105.
- Succinyl-CoA -> (R)-Methylmalonyl-CoA in the cytosol. Methylmalonyl-CoA mutase (EC 5.4.99.2), encoded by k141_8_29 or (k141_8_28 and k141_8_29).
- 3-Methylbutanoic acid + Succinyl-CoA <-> Isovaleryl-CoA + Succinate in the cytosol. 3-oxoacid CoA-transferase (Succinyl-CoA: 3-methylbutanoate), encoded by k141_51_154 or k141_52_4.
- 3-Hydroxypropanal + H+ + NADPH <-> 1,3-Propanediol + NADP+ in the cytosol. 1,3-propanediol dehydrogenase, encoded by k141_8_30.
- 1,4-alpha-D-glucan -> Maltohexaose in the cytosol. Alpha-amylase, encoded by k141_58_177.
- Maltose + Maltohexaose -> D-Glucose + Maltoheptaose in the cytosol. Amylomaltase (maltohexaose) (EC 2.4.1.25), encoded by k141_18_16.
- H2O + Maltoheptaose -> D-Glucose + Maltohexaose in the cytosol. Maltodextrin glucosidase (maltoheptaose) (EC 3.2.1.20), encoded by k141_18_26.
- H2O + Maltohexaose -> D-Glucose + Maltopentaose in the cytosol. Maltodextrin glucosidase (maltohexaose) (EC 3.2.1.20), encoded by k141_18_26.
- Maltose + Maltopentaose -> D-Glucose + Maltohexaose in the cytosol. Amylomaltase (maltopentaose) (EC 2.4.1.25), encoded by k141_18_16.
- H2O + Maltopentaose -> D-Glucose + Maltotetraose in the cytosol. Maltodextrin glucosidase (maltopentaose) (EC 3.2.1.20, 3.2.1.74), encoded by k141_18_26.
- Maltose + Maltotetraose -> D-Glucose + Maltopentaose in the cytosol. Amylomaltase (maltotetraose) (EC 2.4.1.25), encoded by k141_18_16.
- H2O + Maltotetraose -> D-Glucose + Maltotriose in the cytosol. Maltodextrin glucosidase (maltotetraose), encoded by k141_18_26.
- Maltose + Maltotriose -> D-Glucose + Maltotetraose in the cytosol. Amylomaltase (maltotriose) (EC 2.4.1.25), encoded by k141_18_16.
- H2O + Maltotriose -> D-Glucose + Maltose in the cytosol. Maltodextrin glucosidase (maltotriose) (EC 3.2.1.20), encoded by k141_18_26 or k141_33_1.
- Trehalose <-> Maltose in the cytosol. Maltose trehalose isomerase (EC 5.4.99.16), encoded by k141_18_24.
- N-acetylmuramate 6-phosphate + H2O -> N-Acetyl-D-glucosamine 6-phosphate + D-Lactate in the cytosol. N-acetylmuramate 6-phosphate hydrolase (EC 4.2.1.126), encoded by k141_8_24.
- N-Acetyl-D-mannosamine 6-phosphate <-> N-Acetyl-D-glucosamine 6-phosphate in the cytosol. N-acetylmannosamine 6-phosphate epimerase (EC 5.1.3.9), no gene assigned.
- Methanol + NAD+ <-> Formaldehyde + H+ + NADH in the cytosol. Alcohol dehydrogenase (methanol) (EC 1.1.1.244), encoded by k141_39_38 or k141_6_3.
- D-Glyceraldehyde + H+ + NADH <-> Glycerol + NAD+ in the cytosol. Alcohol dehydrogenase (glycerol) (EC 1.1.1.21, 1.1.1.72), encoded by k141_23_7 or k141_6_3.
- ATP + Glycerol -> ADP + Glycerol 3-phosphate + H+ in the cytosol. Glycerol kinase (EC 2.7.1.30), encoded by k141_68_76.
- Glycerol 3-phosphate + NADP+ <-> Dihydroxyacetone phosphate + H+ + NADPH in the cytosol. Glycerol-3-phosphate dehydrogenase (NADP) (EC 1.1.1.94), encoded by k141_23_140.
- Dihydroxyacetone phosphate + H2O -> Dihydroxyacetone + Phosphate in the cytosol. Alkaline phosphatase (EC 3.1.3.1, 3.1.3.2), encoded by k141_49_20 or k141_67_4 or k141_82_29.
- Dihydroxyacetone + Phosphoenolpyruvate -> Dihydroxyacetone phosphate + Pyruvate in the cytosol. Dihydroxyacetone phosphotransferase (EC 2.7.1.121), encoded by k141_44_62 or (k141_44_61 and k141_44_62).
- L-Rhamnulose 1-phosphate <-> Dihydroxyacetone phosphate + L-Lactaldehyde in the cytosol. Rhamnulose-1-phosphate aldolase (EC 4.1.2.19), encoded by k141_6_1 or k141_6_5.
- D-Tagatose 1,6-biphosphate <-> Dihydroxyacetone phosphate + Glyceraldehyde 3-phosphate in the cytosol. Tagatose-bisphosphate aldolase (EC 4.1.2.40), encoded by k141_59_294.
- Butanol + NAD+ <-> Butanal + H+ + NADH in the cytosol. Alcohol dehydrogenase (butanol) (EC 1.1.1.-), encoded by k141_6_3.
- Butanal + H2O + NAD+ -> Butyrate (n-C4:0) + 2 H+ + NADH in the cytosol. Aldehyde dehydrogenase (butanal, NAD), no gene assigned.
- Acetyl-CoA + Butyrate (n-C4:0) -> Acetate + Butanoyl-CoA in the cytosol. Acetyl-CoA:butyrate-CoA transferase (EC 2.8.3.8), no gene assigned.
- N-Acetyl-D-mannosamine + ATP -> N-Acetyl-D-mannosamine 6-phosphate + ADP + H+ in the cytosol. N-acetyl-D-mannosamine kinase (EC 2.7.1.60), encoded by k141_59_203.
- L-Arabinose <-> L-Ribulose in the cytosol. L-arabinose isomerase (EC 5.3.1.4, 5.3.1.5), no gene assigned.
- ATP + L-Ribulose -> ADP + H+ + L-Ribulose 5-phosphate in the cytosol. L-ribulokinase (L-ribulose) (EC 2.7.1.16), encoded by k141_68_148.
- L-Ribulose 5-phosphate <-> D-Xylulose 5-phosphate in the cytosol. L-ribulose-phosphate 4-epimerase (EC 5.1.3.4), encoded by k141_38_17.
- 6-Phospho-beta-D-glucosyl-(1,4)-D-glucose + H2O -> D-Glucose 6-phosphate + D-Glucose in the cytosol. 6-phospho-beta-glucosidase, no gene assigned.
- D-Glucose 1-phosphate <-> D-Glucose 6-phosphate in the cytosol. Phosphoglucomutase (EC 5.4.2.2, 5.4.2.5, 5.4.2.8), encoded by k141_49_20 or k141_49_61 or k141_68_188 or k141_68_22.
- Cyclic diguanosine monophosphate + H2O -> 5-Phosphoguanylyl(3->5)guanosine + H+ in the cytosol. 3,5-cyclic-nucleotide phosphodiesterase, encoded by k141_59_194 or k141_59_202 or k141_59_54 or k141_59_67.
- D-tartrate -> H2O + Oxaloacetate in the cytosol. D(-)-tartrate dehydratase (EC 4.2.1.81), encoded by k141_59_295.
- D-Fructose 1-phosphate + H2O -> D-Fructose + Phosphate in the cytosol. D-fructose 1-phosphate phosphatase, encoded by k141_49_20.
- ATP + D-Fructose -> ADP + D-Fructose 6-phosphate + H+ in the cytosol. Hexokinase (D-fructose:ATP) (EC 2.7.1.1, 2.7.1.4), encoded by k141_23_39 or k141_59_118 or k141_59_203 or k141_59_227.
- D-Fructose 6-phosphate + H2O -> D-Fructose + Phosphate in the cytosol. D-fructose 6-phosphate phosphatase, encoded by k141_49_20.
- D-Mannitol 1-phosphate + NAD+ <-> D-Fructose 6-phosphate + H+ + NADH in the cytosol. Mannitol-1-phosphate 5-dehydrogenase (EC 1.1.1.17), encoded by k141_68_15.
- D-Mannose 6-phosphate <-> D-Fructose 6-phosphate in the cytosol. Mannose-6-phosphate isomerase (EC 5.3.1.8), encoded by k141_18_12 or k141_39_8.
- NAD+ + D-Sorbitol 6-phosphate <-> D-Fructose 6-phosphate + H+ + NADH in the cytosol. Sorbitol-6-phosphate dehydrogenase (EC 1.1.1.140), no gene assigned.
- H2O + Sucrose 6-phosphate -> D-Fructose + D-Glucose 6-phosphate in the cytosol. Beta-fructofuranosidase (EC 3.2.1.26), no gene assigned.
- ATP + D-Fructose 1-phosphate -> ADP + D-Fructose 1,6-bisphosphate + H+ in the cytosol. Fructose-1-phosphate kinase (EC 2.7.1.56), encoded by k141_59_227.
- D-Glucosamine 6-phosphate + H2O -> D-Fructose 6-phosphate + Ammonium in the cytosol. Glucosamine-6-phosphate deaminase (EC 3.5.99.6), encoded by k141_39_4 or k141_39_5.
- Beta D-Galactose -> D-Galactose in the periplasm. Aldose-1-epimerase (EC 5.1.3.3), encoded by k141_52_22.
- H2O + Melibiose -> D-Galactose + D-Glucose in the cytosol. A-galactosidase (melibiose) (EC 3.2.1.22), encoded by k141_6_24.
- ATP + D-Galactose <-> ADP + Alpha-D-Galactose 1-phosphate + H+ in the cytosol. Galactokinase (EC 2.7.1.6), encoded by k141_38_6.
- Alpha-D-Galactose 1-phosphate + UDPglucose <-> D-Glucose 1-phosphate + UDPgalactose in the cytosol. UDPglucose--hexose-1-phosphate uridylyltransferase (EC 2.7.7.12), no gene assigned.
- UDPglucose <-> UDPgalactose in the cytosol. UDPglucose 4-epimerase (EC 5.1.3.2), encoded by k141_33_70 or k141_58_92 or k141_59_51.
- Galactitol 1-phosphate + NAD+ <-> H+ + NADH + D-Tagatose 6-phosphate in the cytosol. Galactitol-1-phosphate dehydrogenase (EC 1.1.1.251), no gene assigned.
- ATP + D-Tagatose 6-phosphate -> ADP + H+ + D-Tagatose 1,6-biphosphate in the cytosol. Phosphofructokinase (EC 2.7.1.11, 2.7.1.144, 2.7.1.56), encoded by k141_23_38 or k141_49_144.
- Glycolate + Ubiquinone-8 -> Glyoxylate + Ubiquinol-8 in the cytosol. Glycolate oxidase, no gene assigned.
- ATP + D-Mannose -> ADP + H+ + D-Mannose 6-phosphate in the cytosol. Hexokinase (D-mannose:ATP) (EC 2.7.1.1, 2.7.1.7), no gene assigned.
- D-Mannose 1-phosphate <-> D-Mannose 6-phosphate in the cytosol. Phosphomannomutase (EC 5.4.2.8), encoded by k141_68_188 or k141_68_22.
- Hydroxypyruvate <-> 2-Hydroxy-3-oxopropanoate in the cytosol. Hydroxypyruvate isomerase (EC 5.3.1.22), no gene assigned.
- 2-Hydroxy-3-oxopropanoate + H+ + NADH <-> (R)-Glycerate + NAD+ in the cytosol. Tartronate semialdehyde reductase (EC 1.1.1.60), no gene assigned.
- H+ + Hydroxypyruvate + NADH -> (R)-Glycerate + NAD+ in the cytosol. Hydroxypyruvate reductase (NADH) (EC 1.1.1.26, 1.1.1.29, 1.1.1.81), encoded by k141_23_102 or k141_49_55 or k141_66_29 or k141_68_117.
- H+ + Hydroxypyruvate + NADPH -> (R)-Glycerate + NADP+ in the cytosol. Hydroxypyruvate reductase (NADPH) (EC 1.1.1.79, 1.1.1.81), encoded by k141_68_117.
- H2O + Lactose -> D-Galactose + D-Glucose in the cytosol. B-galactosidase (EC 3.2.1.108, 3.2.1.23), encoded by k141_32_7 or k141_78_68.
- H2O + Lactose -> D-Galactose + D-Glucose in the periplasm. B-galactosidase (EC 3.2.1.108, 3.2.1.23), encoded by k141_59_255 or k141_78_69.
- L-Lyxose -> L-Xylulose in the cytosol. Lyxose isomerase (EC 5.3.1.-), encoded by k141_6_2.
- ATP + L-Xylulose -> ADP + H+ + L-Xylulose 5-phosphate in the cytosol. L-xylulokinase (EC 2.7.1.53), encoded by k141_68_148.
- L-Xylulose 5-phosphate -> L-Ribulose 5-phosphate in the cytosol. L-xylulose 5-phosphate 3-epimerase (EC 5.-.-.-, 5.1.3.22), no gene assigned.
- 2-Oxobutanoate + CoA -> Formate + Propanoyl-CoA in the cytosol. 2-Oxobutanoate formate lyase (EC 2.3.1.54), encoded by k141_52_17 or k141_52_18 or k141_59_236 or (k141_52_17 and k141_52_18) or (k141_52_18 and k141_59_235) or (k141_59_235 and k141_59_236).
- H+ + D-Lactaldehyde + NADPH -> (R)-Propane-1,2-diol + NADP+ in the cytosol. Propane-1,2-diol:NADP+ 1-oxidoreductase (EC 1.1.1), encoded by k141_33_43 or k141_68_114.
- Alpha-D-Ribose 1-phosphate <-> Alpha-D-Ribose 5-phosphate in the cytosol. Phosphopentomutase (EC 5.4.2.2, 5.4.2.7), encoded by k141_68_188 or k141_68_22.
- 2-Deoxy-D-ribose 1-phosphate <-> 2-Deoxy-D-ribose 5-phosphate in the cytosol. Phosphopentomutase 2 (deoxyribose) (EC 5.4.2.7), no gene assigned.
- 2-Deoxy-D-ribose 5-phosphate -> Acetaldehyde + Glyceraldehyde 3-phosphate in the cytosol. Deoxyribose-phosphate aldolase (EC 4.1.2.4), encoded by k141_59_137.
- Acetaldehyde + H2O + NADP+ -> Acetate + 2 H+ + NADPH in the cytosol. Aldehyde dehydrogenase (acetaldehyde, NADP) (EC 1.2.1.-, 1.2.1.4, 1.2.1.5), encoded by k141_8_30.
- L-Rhamnose <-> L-Rhamnulose in the cytosol. L-rhamnose isomerase (EC 5.3.1.14), encoded by k141_6_2.
- ATP + L-Rhamnulose -> ADP + H+ + L-Rhamnulose 1-phosphate in the cytosol. Rhamnulokinase (EC 2.7.1.5), encoded by k141_6_1.
- H2O + D-Ribulose 5-phosphate -> Phosphate + D-Ribulose in the cytosol. Ribulose-5-Phosphate Phosphatase, encoded by k141_49_20.
- H2O + Sucrose -> D-Fructose + D-Glucose in the cytosol. Sucrose hydrolyzing enzyme (EC 2.4.1.10, 2.4.1.4, 2.4.1.9, 3.2.1.10, 3.2.1.20, 3.2.1.26, 3.2.1.48), encoded by k141_18_25 or k141_18_26.
- H2O + Alpha,alpha'-Trehalose 6-phosphate -> D-Glucose 6-phosphate + D-Glucose in the cytosol. Trehalose-6-phosphate hydrolase (EC 3.2.1.122, 3.2.1.93), encoded by k141_18_24 or k141_18_26.
- H2O + Alpha,alpha'-Trehalose 6-phosphate -> Phosphate + Trehalose in the cytosol. Trehalose-phosphatase (EC 3.1.3.12), encoded by k141_9_61.
- H2O + UDPglucose -> D-Glucose 1-phosphate + 2 H+ + UMP in the periplasm. UDPglucose pyrophosphohydrolase (EC 3.6.1.45, 3.6.1.8, 3.6.1.9), no gene assigned.
- FAD + Pentanoyl-CoA <-> FADH2 + Pent-2-enoyl-CoA in the cytosol. Acyl-CoA dehydrogenase (pentanoyl-CoA), encoded by k141_49_154.
- D-Xylose <-> D-Xylulose in the cytosol. Xylose isomerase (EC 5.3.1.5), no gene assigned.
- ATP + D-Xylulose -> ADP + H+ + D-Xylulose 5-phosphate in the cytosol. Xylulokinase (EC 2.7.1.17), encoded by k141_68_148.
- ATP + D-Gluconate -> 6-Phospho-D-gluconate + ADP + H+ in the cytosol. Gluconokinase (EC 2.7.1.12), encoded by k141_68_148.
- 6-Phospho-D-gluconate + H2O -> D-Gluconate + Phosphate in the cytosol. Phosphogluconate phosphatase, encoded by k141_49_20.
- ATP + CoA + Phenylacetic acid -> AMP + Phenylacetyl-CoA + Diphosphate in the cytosol. Phenylacetate-CoA ligase (EC 6.2.1.30), encoded by k141_32_17.
- H2O + Phenylacetyl-CoA -> CoA + H+ + Phenylacetic acid in the cytosol. Phenylacetyl-CoA thioesterase, no gene assigned.